oleate beta-oxidation in an organism or community that the file does not name
Subsystem of P_copri_DSM18205 (cumbof/muODE), a genome-scale metabolic model of an organism or community that the file does not name. It holds 79 reactions and 5 genes.

1. Succinyl-CoA:acetyl-CoA C-acyltransferase (rxn00598_c0), EC 2.3.1.16, 2.3.1.9
   CoA + 3-Oxoadipyl-CoA -> Acetyl-CoA + Succinyl-CoA  (cytosol)
   Genes: NZ_GG662010_1_112 or NZ_GG662010_1_115

2. Acetyl-CoA:acetyl-CoA C-acetyltransferase (rxn00178_c0), EC 2.3.1.16, 2.3.1.9
   2 Acetyl-CoA <-> CoA + Acetoacetyl-CoA  (cytosol)
   Genes: NZ_GG662010_1_112 or NZ_GG662010_1_115

3. (S)-3-Hydroxybutanoyl-CoA:NAD+ oxidoreductase (rxn01451_c0), EC 1.1.1.35
   NAD + (S)-3-Hydroxybutyryl-CoA <-> H+ + NADH + Acetoacetyl-CoA  (cytosol)
   Genes: NZ_GG662010_1_110

4. acetyl-CoA:propanoyl-CoA 2-C-acetyltransferase (rxn00676_c0), EC 2.3.1.16, 2.3.1.9
   Acetyl-CoA + Propionyl-CoA <-> CoA + 2-Methylacetoacetyl-CoA  (cytosol)
   Genes: NZ_GG662010_1_112 or NZ_GG662010_1_115

5. butanoyl-CoA:acetyl-CoA C-butanoyltransferase (rxn00874_c0), EC 2.3.1.16, 2.3.1.9
   Acetyl-CoA + Butyryl-CoA <-> CoA + 3-Oxohexanoyl-CoA  (cytosol)
   Genes: NZ_GG662010_1_112 or NZ_GG662010_1_115

6. (S)-Hydroxyhexanoyl-CoA:NAD+ oxidoreductase (rxn03249_c0), EC 1.1.1.35
   NAD + (S)-Hydroxyhexanoyl-CoA <-> H+ + NADH + 3-Oxohexanoyl-CoA  (cytosol)
   Genes: NZ_GG662010_1_110

7. Octanoyl-CoA:acetyl-CoA C-acyltransferase (rxn02680_c0), EC 2.3.1.16, 2.3.1.9
   Acetyl-CoA + Octanoyl-CoA <-> CoA + 3-Oxodecanoyl-CoA  (cytosol)
   Genes: NZ_GG662010_1_112 or NZ_GG662010_1_115

8. (S)-Hydroxydecanoyl-CoA:NAD+ oxidoreductase (rxn03244_c0), EC 1.1.1.35
   NAD + (S)-Hydroxydecanoyl-CoA <-> H+ + NADH + 3-Oxodecanoyl-CoA  (cytosol)
   Genes: NZ_GG662010_1_110

9. myristoyl-CoA:acetylCoA C-myristoyltransferase (rxn02804_c0), EC 2.3.1.16, 2.3.1.9
   Acetyl-CoA + Myristoyl-CoA <-> CoA + 3-Oxopalmitoyl-CoA  (cytosol)
   Genes: NZ_GG662010_1_112 or NZ_GG662010_1_115

10. (S)-3-Hydroxyhexadecanoyl-CoA:NAD+ oxidoreductase (rxn03239_c0), EC 1.1.1.35
   NAD + (S)-3-Hydroxyhexadecanoyl-CoA <-> H+ + NADH + 3-Oxopalmitoyl-CoA  (cytosol)
   Genes: NZ_GG662010_1_110

11. Decanoyl-CoA:acetyl-CoA C-acyltransferase (rxn03243_c0), EC 2.3.1.16, 2.3.1.9
   Acetyl-CoA + Decanoyl-CoA <-> CoA + 3-Oxododecanoyl-CoA  (cytosol)
   Genes: NZ_GG662010_1_112 or NZ_GG662010_1_115

12. (S)-3-Hydroxydodecanoyl-CoA:NAD+ oxidoreductase (rxn03242_c0), EC 1.1.1.35
   NAD + (S)-3-Hydroxydodecanoyl-CoA <-> H+ + NADH + 3-Oxododecanoyl-CoA  (cytosol)
   Genes: NZ_GG662010_1_110

13. Hexanoyl-CoA:acetyl-CoA C-acyltransferase (rxn03248_c0), EC 2.3.1.16, 2.3.1.9
   Acetyl-CoA + Hexanoyl-CoA <-> CoA + 3-Oxooctanoyl-CoA  (cytosol)
   Genes: NZ_GG662010_1_112 or NZ_GG662010_1_115

14. (S)-Hydroxyoctanoyl-CoA:NAD+ oxidoreductase (rxn03246_c0), EC 1.1.1.35
   NAD + (S)-Hydroxyoctanoyl-CoA <-> H+ + NADH + 3-Oxooctanoyl-CoA  (cytosol)
   Genes: NZ_GG662010_1_110

15. rxn03796 (rxn03796_c0), EC 2.3.1.16, 2.3.1.9
   CoA + Benzoyl acetyl-CoA <-> H+ + Acetyl-CoA + Benzoyl-CoA  (cytosol)
   Genes: NZ_GG662010_1_112 or NZ_GG662010_1_115

16. Acyl-CoA:acetyl-CoA C-acyltransferase (rxn05831_c0), EC 2.3.1.16, 2.3.1.9
   Acetyl-CoA + Acyl-CoA <-> CoA + 3-Oxoacyl-CoA  (cytosol)
   Genes: NZ_GG662010_1_112 or NZ_GG662010_1_115

17. (3S)-3-Hydroxyacyl-CoA:NAD+ oxidoreductase (rxn06037_c0), EC 1.1.1.35
   NAD + (S)-3-Hydroxyacyl-CoA <-> H+ + NADH + 3-Oxoacyl-CoA  (cytosol)
   Genes: NZ_GG662010_1_110

18. Lauroyl-CoA:acetyl-CoA C-acyltransferase (rxn06510_c0), EC 2.3.1.16, 2.3.1.9
   Acetyl-CoA + Lauroyl-CoA <-> CoA + 3-Oxotetradecanoyl-CoA  (cytosol)
   Genes: NZ_GG662010_1_112 or NZ_GG662010_1_115

19. (S)-3-Hydroxytetradecanoyl-CoA:NAD+ oxidoreductase (rxn06777_c0), EC 1.1.1.35
   H+ + NADH + 3-Oxotetradecanoyl-CoA -> NAD + (S)-3-Hydroxytetradecanoyl-CoA  (cytosol)
   Genes: NZ_GG662010_1_110

20. (S)-3-Hydroxytetradecanoyl-CoA hydro-lyase (rxn03241_c0), EC 4.2.1.74
   (S)-3-Hydroxytetradecanoyl-CoA <-> H2O + (2E)-Tetradecenoyl-CoA  (cytosol)
   Genes: NZ_GG662010_1_111

21. Tetradecanoyl-CoA:(acceptor) 2,3-oxidoreductase (rxn02803_c0), EC 1.3.8.7
   H+ + FAD + Myristoyl-CoA <-> FADH2 + (2E)-Tetradecenoyl-CoA  (cytosol)
   Genes: NZ_GG662010_1_109

22. rxn07681 (rxn07681_c0), EC 2.3.1.16, 2.3.1.9
   Acetyl-CoA + OPC6-CoA <-> CoA + 3-Oxo-OPC8-CoA  (cytosol)
   Genes: NZ_GG662010_1_112 or NZ_GG662010_1_115

23. rxn07680 (rxn07680_c0), EC 1.1.1.35
   NAD + 3-Hydroxy-OPC8-CoA <-> H+ + NADH + 3-Oxo-OPC8-CoA  (cytosol)
   Genes: NZ_GG662010_1_110

24. rxn07685 (rxn07685_c0), EC 2.3.1.16, 2.3.1.9
   Acetyl-CoA + OPC4-CoA <-> CoA + 3-Oxo-OPC6-CoA  (cytosol)
   Genes: NZ_GG662010_1_112 or NZ_GG662010_1_115

25. rxn07684 (rxn07684_c0), EC 1.1.1.35
   NAD + 3-Hydroxy-OPC6-CoA <-> H+ + NADH + 3-Oxo-OPC6-CoA  (cytosol)
   Genes: NZ_GG662010_1_110

26. rxn07689 (rxn07689_c0), EC 2.3.1.16, 2.3.1.9
   Acetyl-CoA + (+)-7-Isojasmonic acid CoA <-> CoA + 3-Oxo-OPC4-CoA  (cytosol)
   Genes: NZ_GG662010_1_112 or NZ_GG662010_1_115

27. rxn07688 (rxn07688_c0), EC 1.1.1.35
   NAD + 3-Hydroxy-OPC4-CoA <-> H+ + NADH + 3-Oxo-OPC4-CoA  (cytosol)
   Genes: NZ_GG662010_1_110

28. rxn07727 (rxn07727_c0), EC 2.3.1.16, 2.3.1.9
   Acetyl-CoA + (4Z,7Z,10Z,13Z,16Z,19Z)-Docosahexaenoyl-CoA <-> CoA + (6Z,9Z,12Z,15Z,18Z,21Z)-3-Oxotetracosahexa-6,9,12,15,18,21-enoyl-CoA  (cytosol)
   Genes: NZ_GG662010_1_112 or NZ_GG662010_1_115

29. rxn07726 (rxn07726_c0), EC 1.1.1.35, 1.1.1.211
   NAD + (6Z,9Z,12Z,15Z,18Z,21Z)-3-Hydroxytetracosahexa-6,9,12,15,18,21- enoyl-CoA <-> H+ + NADH + (6Z,9Z,12Z,15Z,18Z,21Z)-3-Oxotetracosahexa-6,9,12,15,18,21-enoyl-CoA  (cytosol)
   Genes: NZ_GG662010_1_110

30. rxn07743 (rxn07743_c0), EC 2.3.1.16, 2.3.1.9
   Acetyl-CoA + (4Z,7Z,10Z,13Z,16Z)-Docosapentaenoyl-CoA <-> CoA + (6Z,9Z,12Z,15Z,18Z)-3-Oxotetracosapenta-6,9,12,15,18-enoyl-CoA  (cytosol)
   Genes: NZ_GG662010_1_112 or NZ_GG662010_1_115

31. rxn07742 (rxn07742_c0), EC 1.1.1.35, 1.1.1.211
   NAD + (6Z,9Z,12Z,15Z,18Z)-3-Hydroxytetracosapenta-6,9,12,15,18-enoyl-CoA <-> H+ + NADH + (6Z,9Z,12Z,15Z,18Z)-3-Oxotetracosapenta-6,9,12,15,18-enoyl-CoA  (cytosol)
   Genes: NZ_GG662010_1_110

32. 7-methyl-3-oxo-6-octenoyl-CoA:acetyl-CoA C-acyltransferase (rxn07880_c0), EC 2.3.1.16, 2.3.1.9
   CoA + 7-Methyl-3-oxo-6-octenoyl-CoA <-> Acetyl-CoA + 5-Methylhex-4-enoyl-CoA  (cytosol)
   Genes: NZ_GG662010_1_112 or NZ_GG662010_1_115

33. 3-methylcrotonyl-CoA:acetyl-CoA C-acyltransferase (rxn07884_c0), EC 2.3.1.16, 2.3.1.9
   CoA + 5-Methyl-3-oxo-4-hexenoyl-CoA <-> H+ + Acetyl-CoA + Dimethylacryloyl-CoA  (cytosol)
   Genes: NZ_GG662010_1_112 or NZ_GG662010_1_115

34. 3-Hydroxyisopentyl-CoA hydro-lyase (rxn02888_c0), EC 4.2.1.17
   3-Hydroxyisovaleryl-CoA <-> H2O + H+ + Dimethylacryloyl-CoA  (cytosol)
   Genes: NZ_GG662010_1_111

35. 2-Methylpropanoyl-CoA:oxygen 2,3-oxidoreductase (rxn01923_c0), EC 1.3.8.1
   O2 + 2 Isobutyryl-CoA -> 2 H2O + 2 Methacrylyl-CoA  (cytosol)
   Genes: NZ_GG662010_1_109

36. (S)-3-Hydroxyisobutyryl-CoA hydro-lyase (rxn02949_c0), EC 4.2.1.150
   H2O + Methacrylyl-CoA <-> (S)-3-Hydroxyisobutyryl-CoA  (cytosol)
   Genes: NZ_GG662010_1_111

37. Enoyl-CoA hydratase (rxn11152_c0), EC 4.2.1.17
   H2O + H+ + Methacrylyl-CoA <-> 3-Hydroxyisobutyryl-CoA  (cytosol)
   Genes: NZ_GG662010_1_111

38. (S)-3-Hydroxybutanoyl-CoA hydro-lyase (rxn02167_c0), EC 4.2.1.150
   (S)-3-Hydroxybutyryl-CoA <-> H2O + Crotonyl-CoA  (cytosol)
   Genes: NZ_GG662010_1_111

39. Butanoyl-CoA:oxygen 2-oxidoreductase (rxn00872_c0), EC 1.3.8.1
   FADH2 + Crotonyl-CoA -> H+ + FAD + Butyryl-CoA  (cytosol)
   Genes: NZ_GG662010_1_109

40. (3R)-3-Hydroxybutanoyl-CoA hydro-lyase (rxn02168_c0), EC 4.2.1.150
   (R)-3-Hydroxybutanoyl-CoA <-> H2O + Crotonyl-CoA  (cytosol)
   Genes: NZ_GG662010_1_111

41. rxn03874 (rxn03874_c0), EC 4.2.1.150
   H2O + H+ + Crotonyl-CoA <-> 3-Hydroxybutanoyl-CoA  (cytosol)
   Genes: NZ_GG662010_1_111

42. 3-Hydroxypropionyl-CoA hydro-lyase (rxn02181_c0), EC 4.2.1.116
   3-Hydroxypropanoyl-CoA <-> H2O + Acrylyl-CoA  (cytosol)
   Genes: NZ_GG662010_1_111

43. (S)-2-methylbutanoyl-CoA:oxygen 2,3-oxidoreductase (rxn02268_c0), EC 1.3.8.1
   O2 + 2 2-Methylbutyryl-CoA -> 2 H2O + 2 Tiglyl-CoA  (cytosol)
   Genes: NZ_GG662010_1_109

44. (2S,3S)-3-Hydroxy-2-methylbutanoyl-CoA hydro-liase (rxn02934_c0), EC 4.2.1.150
   2-methyl-3-hydroxy-butyryl-CoA <-> H2O + Tiglyl-CoA  (cytosol)
   Genes: NZ_GG662010_1_111

45. Enoyl-CoA-hydratase-1 (rxn13450_c0), EC 4.2.1.17
   H2O + H+ + Tiglyl-CoA <-> 3-Hydroxy-2-methyl-butyryl-CoA  (cytosol)
   Genes: NZ_GG662010_1_111

46. Octanoyl-CoA:oxygen 2-oxidoreductase (rxn02679_c0), EC 1.3.8.7
   H+ + FAD + Octanoyl-CoA <-> FADH2 + (2E)-Octenoyl-CoA  (cytosol)
   Genes: NZ_GG662010_1_109

47. (S)-Hydroxyoctanoyl-CoA hydro-lyase (rxn03247_c0), EC 4.2.1.74
   (S)-Hydroxyoctanoyl-CoA <-> H2O + (2E)-Octenoyl-CoA  (cytosol)
   Genes: NZ_GG662010_1_111

48. Lauroyl-CoA:(acceptor) 2,3-oxidoreductase (rxn02720_c0), EC 1.3.8.7
   H+ + FAD + Lauroyl-CoA <-> FADH2 + (2E)-Dodecenoyl-CoA  (cytosol)
   Genes: NZ_GG662010_1_109

49. (S)-3-Hydroxydodecanoyl-CoA hydro-lyase (rxn02911_c0), EC 4.2.1.74
   (S)-3-Hydroxydodecanoyl-CoA <-> H2O + (2E)-Dodecenoyl-CoA  (cytosol)
   Genes: NZ_GG662010_1_111

50. 3-Methylbutanoyl-CoA:(acceptor) 2,3-oxidoreductase (rxn02866_c0), EC 1.3.8.4
   H+ + FAD + Isovaleryl-CoA -> FADH2 + Dimethylacryloyl-CoA  (cytosol)
   Genes: NZ_GG662010_1_109

51. (S)-3-Hydroxyhexadecanoyl-CoA hydro-lyase (rxn03240_c0), EC 4.2.1.74
   (S)-3-Hydroxyhexadecanoyl-CoA <-> H2O + (2E)-Hexadecenoyl-CoA  (cytosol)
   Genes: NZ_GG662010_1_111

52. (S)-Hydroxydecanoyl-CoA hydro-lyase (rxn03245_c0), EC 4.2.1.74
   (S)-Hydroxydecanoyl-CoA <-> H2O + (2E)-Decenoyl-CoA  (cytosol)
   Genes: NZ_GG662010_1_111

53. Decanoyl-CoA:(acceptor) 2,3-oxidoreductase (rxn03253_c0), EC 1.3.8.7
   H+ + FAD + Decanoyl-CoA <-> FADH2 + (2E)-Decenoyl-CoA  (cytosol)
   Genes: NZ_GG662010_1_109

54. (S)-Hydroxyhexanoyl-CoA hydro-lyase (rxn03250_c0), EC 4.2.1.74
   (S)-Hydroxyhexanoyl-CoA <-> H2O + (2E)-Hexenoyl-CoA  (cytosol)
   Genes: NZ_GG662010_1_111

55. Hexanoyl-CoA:(acceptor) 2,3-oxidoreductase (rxn03251_c0), EC 1.3.8.1
   H+ + FAD + Hexanoyl-CoA <-> FADH2 + (2E)-Hexenoyl-CoA  (cytosol)
   Genes: NZ_GG662010_1_109

56. 3alpha,7alpha,24-trihydroxy-5beta-cholestanoyl-CoA:NAD+ oxidoreductase (rxn03287_c0), EC 1.1.1.35
   NAD + 3alpha,7alpha,24-Trihydroxy-5beta-cholestanoyl-CoA <-> H+ + NADH + 3alpha,7alpha-Dihydroxy-5beta-24-oxocholestanoyl-CoA  (cytosol)
   Genes: NZ_GG662010_1_110

57. acetyl-CoA C-acyltransferase, putative / 3-ketoacyl-CoA thiolase, putative (rxn03288_c0), EC 2.3.1.16, 2.3.1.9
   CoA + 3alpha,7alpha-Dihydroxy-5beta-24-oxocholestanoyl-CoA -> Propionyl-CoA + Chenodeoxyglycocholoyl-CoA  (cytosol)
   Genes: NZ_GG662010_1_112 or NZ_GG662010_1_115

58. Propanoyl-CoA:(acceptor) 2,3-oxidoreductase (rxn00673_c0), EC 1.3.8.1
   2 H+ + FAD + Propionyl-CoA -> Acrylyl-CoA + FADH2  (cytosol)
   Genes: NZ_GG662010_1_109

59. Propanoyl-CoA:(acceptor) 2,3-oxidoreductase (rxn06691_c0), EC 1.3.8.7
   2 H+ + Propionyl-CoA + Electron-transferring flavoprotein -> Acrylyl-CoA + Reduced electron-transferring flavoprotein  (cytosol)
   Genes: NZ_GG662010_1_109

60. 3alpha,7alpha,12alpha,24-tetrahydroxy-5beta-cholestanoyl-CoA:NAD+ oxidoreductase (rxn03289_c0), EC 1.1.1.35
   NAD + 3alpha,7alpha,12alpha,24-Tetrahydroxy-5beta-cholestanoyl-CoA <-> H+ + NADH + 3alpha,7alpha,12alpha-Trihydroxy-5beta-24-oxocholestanoyl-CoA  (cytosol)
   Genes: NZ_GG662010_1_110

61. 3alpha,7alpha,12alpha,24-tetrahydroxy-5beta-cholestanoyl-CoA:NAD+ oxidoreductase (rxn15495_c0), EC 1.1.1.35
   NAD + (24R,25R)-3alpha,7alpha,12alpha,24-Tetrahydroxy-5beta-cholestan-26- oyl-CoA <-> H+ + NADH + 3alpha,7alpha,12alpha-Trihydroxy-5beta-24-oxocholestanoyl-CoA  (cytosol)
   Genes: NZ_GG662010_1_110

62. (3S)-3-Hydroxyacyl-CoA:NAD+ oxidoreductase (rxn03860_c0), EC 1.1.1.35
   NAD + (Hydroxymethylphenyl)succinyl-CoA <-> H+ + NADH + Benzoylsuccinyl-CoA  (cytosol)
   Genes: NZ_GG662010_1_110

63. cis-2-Methyl-5-isopropylhexa-2,5-dienoyl-CoA hydro-lyase (rxn04274_c0), EC 4.2.1.17
   H2O + cis-2-Methyl-5-isopropylhexa-2,5-dienoyl-CoA <-> 3-Hydroxy-2,6-dimethyl-5-methylene-heptanoyl-CoA  (cytosol)
   Genes: NZ_GG662010_1_111

64. trans-2-Methyl-5-isopropylhexa-2,5-dienoyl-CoA hydro-lyase (rxn04275_c0), EC 4.2.1.17
   H2O + trans-2-Methyl-5-isopropylhexa-2,5-dienoyl-CoA <-> 3-Hydroxy-2,6-dimethyl-5-methylene-heptanoyl-CoA  (cytosol)
   Genes: NZ_GG662010_1_111

65. (S)-3-hydroxyacyl-CoA:NAD+ oxidoreductase (rxn04750_c0), EC 1.1.1.35
   H+ + NADH + 3-Oxoadipyl-CoA -> NAD + (3S)-3-Hydroxyadipyl-CoA  (cytosol)
   Genes: NZ_GG662010_1_110

66. (3S)-3-hydroxyacyl-CoA hydro-lyase (rxn04751_c0), EC 4.2.1.17
   H2O + 5-Carboxy-2-pentenoyl-CoA <-> H+ + (3S)-3-Hydroxyadipyl-CoA  (cytosol)
   Genes: NZ_GG662010_1_111

67. (3S)-3-Hydroxyacyl-CoA hydro-lyase (rxn06216_c0), EC 4.2.1.74
   (S)-3-Hydroxyacyl-CoA <-> H2O + trans-2-Enoyl-CoA  (cytosol)
   Genes: NZ_GG662010_1_111

68. (3R)-3-Hydroxyacyl-CoA hydro-lyase (rxn06347_c0), EC 4.2.1.17
   (R)-3-Hydroxyacyl-CoA <-> H2O + cis-2,3-Dehydroacyl-CoA  (cytosol)
   Genes: NZ_GG662010_1_111

69. rxn07679 (rxn07679_c0), EC 4.2.1.74
   3-Hydroxy-OPC8-CoA <-> H2O + trans-2-Enoyl-OPC8-CoA  (cytosol)
   Genes: NZ_GG662010_1_111

70. rxn07683 (rxn07683_c0), EC 4.2.1.74
   3-Hydroxy-OPC6-CoA <-> H2O + trans-2-Enoyl-OPC6-CoA  (cytosol)
   Genes: NZ_GG662010_1_111

71. rxn07687 (rxn07687_c0), EC 4.2.1.74
   3-Hydroxy-OPC4-CoA <-> H2O + trans-2-Enoyl-OPC4-CoA  (cytosol)
   Genes: NZ_GG662010_1_111

72. 3-hydroxy-5-methylhex-4-enoyl-CoA hydro-lyase (rxn07882_c0), EC 4.2.1.17
   H2O + (2E)-5-Methylhexa-2,4-dienoyl-CoA <-> 3-Hydroxy-5-methylhex-4-enoyl-CoA  (cytosol)
   Genes: NZ_GG662010_1_111

73. 3-hydroxy-5-methylhex-4-enoyl-CoA:NAD+ oxidoreductase (rxn07883_c0), EC 1.1.1.35
   NAD + 3-Hydroxy-5-methylhex-4-enoyl-CoA <-> H+ + NADH + 5-Methyl-3-oxo-4-hexenoyl-CoA  (cytosol)
   Genes: NZ_GG662010_1_110

74. acyl-CoA dehydrogenase (octadecanoyl-CoA) (rxn08053_c0), EC 1.3.8.7
   2 H+ + FAD + strcoa -> FADH2 + (2E)-Octadecenoyl-CoA  (cytosol)
   Genes: NZ_GG662010_1_109

75. 3-hydroxyacyl-CoA dehydratase (3-hydroxyoctadecanoyl-CoA) (rxn08413_c0), EC 4.2.1.17
   (S)-3-Hydroxyoctadecanoyl-CoA <-> H2O + (2E)-Octadecenoyl-CoA  (cytosol)
   Genes: NZ_GG662010_1_111

76. 3-hydroxyacyl-CoA dehydrogenase (3-oxooctadecanoyl-CoA) (rxn08700_c0), EC 1.1.1.35
   NAD + (S)-3-Hydroxyoctadecanoyl-CoA -> H+ + NADH + 3-Oxostearoyl-CoA  (cytosol)
   Genes: NZ_GG662010_1_110

77. 3-ketoacyl-CoA thiolase (rxn08767_c0), EC 2.3.1.16, 2.3.1.9
   CoA + 3-Oxostearoyl-CoA -> H+ + Acetyl-CoA + Palmitoyl-CoA  (cytosol)
   Genes: NZ_GG662010_1_112 or NZ_GG662010_1_115

78. Palmitoyl-CoA:oxygen 2-oxidoreductase (rxn00946_c0), EC 1.3.8.7
   H+ + FAD + Palmitoyl-CoA -> FADH2 + (2E)-Hexadecenoyl-CoA  (cytosol)
   Genes: NZ_GG662010_1_109

79. 3-Hydroxy-2-methylpropanoate:NAD+ oxidoreductase (rxn15510_c0), EC 1.1.1.35
   NAD + (2R)-3-hydroxy-2-methylpropanoate <-> H+ + NADH + (2S)-2-methyl-3-oxopropanoate  (cytosol)
   Genes: NZ_GG662010_1_110

Genes: NZ_GG662010_1_112, NZ_GG662010_1_115, NZ_GG662010_1_109, NZ_GG662010_1_110, NZ_GG662010_1_111